gapfilled_cpd11462_c0 (C-CoMP-STC/GEM-mit1002): Purine metabolism
Organism: an organism or community that the file does not name
79 reactions and 54 genes.
The model file names no subsystems; reactions are grouped by the subsystem or pathway that their identifiers have in BiGG, VMH, KEGG or MetaCyc, so a group may be only a fragment of its pathway.

1. XTP pyrophosphohydrolase (rxn01962_c0), EC 3.6.1.-, 3.6.1.19, 3.6.1.66
   H2O + XTP → PPi + 2 H+ + XMP  (cytosol)
   Genes: 916

2. Xanthosine-5'-phosphate:L-glutamine amido-ligase (AMP-forming) (rxn00917_c0), EC 6.3.5.2
   H2O + ATP + L-Glutamine + XMP → PPi + AMP + L-Glutamate + 3 H+ + GMP  (cytosol)
   Genes: 2680 or 2680

3. Guanosine 5'-monophosphate phosphohydrolase (rxn00913_c0), EC 3.1.3.5
   H2O + GMP → Phosphate + Guanosine  (cytosol)
   Genes: 684 or 849 or 498

4. Guanosine ribohydrolase (rxn01226_c0), EC 3.2.2.1, 3.2.2.8
   H2O + Guanosine ⇌ D-Ribose + Guanine  (cytosol)
   Genes: 2886

5. Xanthosine ribohydrolase (rxn01545_c0), EC 3.2.2.1, 3.2.2.8
   H2O + Xanthosine ⇌ D-Ribose + XAN  (cytosol)
   Genes: 2886

6. Inosine ribohydrolase (rxn01299_c0), EC 3.2.2.1, 3.2.2.2, 3.2.2.8
   H2O + Inosine ⇌ D-Ribose + HYXN  (cytosol)
   Genes: 2886

7. IMP:diphosphate phospho-D-ribosyltransferase (rxn00836_c0), EC 2.4.2.8
   PRPP + HYXN → PPi + H+ + IMP  (cytosol)
   Genes: 1584

8. IMP:L-aspartate ligase (GDP-forming) (rxn00838_c0), EC 6.3.4.4
   GTP + L-Aspartate + IMP → Phosphate + GDP + 2 H+ + Adenylosuccinate  (cytosol)
   Genes: 516

9. N6-(1,2-dicarboxyethyl)AMP AMP-lyase (fumarate-forming) (rxn00800_c0), EC 4.3.2.2
   Adenylosuccinate ⇌ AMP + Fumarate  (cytosol)
   Genes: 1750 or 1750

10. 1-(5'-Phosphoribosyl)-5-amino-4-(N-succinocarboxamide)-imidazole AMP-lyase (rxn03136_c0), EC 4.3.2.2
   SAICAR ⇌ H+ + Fumarate + AICAR  (cytosol)
   Genes: 1750

11. 1-(5'-Phosphoribosyl)-5-amino-4-imidazolecarboxamide:pyrophosphate phosphoribosyltransferase (rxn03039_c0), EC 2.4.2.7
   PPi + H+ + AICAR ⇌ PRPP + 5-Amino-4-imidazolecarboxyamide  (cytosol)
   Genes: 2569

12. AMP:diphosphate phospho-D-ribosyltransferase (rxn00139_c0), EC 2.4.2.7, 2.4.2.8
   PRPP + Adenine → PPi + AMP + H+  (cytosol)
   Genes: 2569

13. 5-phosphoribosylamine:diphosphate phospho-alpha-D-ribosyltransferase (glutamate-amidating) (rxn00790_c0), EC 2.4.2.14
   H2O + L-Glutamine + PRPP → PPi + L-Glutamate + H+ + 5-Phosphoribosylamine  (cytosol)
   Genes: 2439

14. 5-Phospho-D-ribosylamine:glycine ligase (ADP-forming) (rxn02895_c0), EC 6.3.4.13
   ATP + Glycine + 5-Phosphoribosylamine → ADP + Phosphate + H+ + GAR  (cytosol)
   Genes: 3840

15. 10-Formyltetrahydrofolate:5'-phosphoribosylglycinamide formyltransferase (rxn03004_c0), EC 2.1.2.2
   10-Formyltetrahydrofolate + GAR ⇌ H+ + Tetrahydrofolate + N-Formyl-GAR  (cytosol)
   Genes: 2135

16. 10-Formyltetrahydrofolate:5'-phosphoribosyl-5-amino-4-imidazolecarboxamide formyltransferase (rxn03137_c0), EC 2.1.2.3
   10-Formyltetrahydrofolate + AICAR ⇌ Tetrahydrofolate + FAICAR  (cytosol)
   Genes: 3838

17. IMP 1,2-hydrolase (decyclizing) (rxn00832_c0), EC 2.1.2.3, 3.5.4.10
   H2O + IMP ⇌ FAICAR  (cytosol)
   Genes: 3838

18. 5'-Phosphoribosylformylglycinamide:L-glutamine amido-ligase (ADP-forming) (rxn03084_c0), EC 6.3.5.3
   H2O + ATP + L-Glutamine + N-Formyl-GAR → ADP + Phosphate + L-Glutamate + H+ + 5'-Phosphoribosylformylglycinamidine  (cytosol)
   Genes: 1000 and 1000

19. 2-(Formamido)-N1-(5-phosphoribosyl)acetamidine cyclo-ligase (ADP-forming) (rxn02937_c0), EC 6.3.3.1
   ATP + 5'-Phosphoribosylformylglycinamidine → ADP + Phosphate + H+ + AIR  (cytosol)
   Genes: 2134

20. 5-amino-1-(5-phospho-D-ribosyl)imidazole:carbon-dioxide ligase (ADP-forming) (rxn05114_c0), EC 6.3.4.18
   ATP + H2CO3 + AIR → ADP + Phosphate + H+ + 5-phosphoribosyl-5-carboxyaminoimidazole  (cytosol)
   Genes: 506

21. 5-carboxyamino-1-(5-phospho-D-ribosyl)imidazole carboxymutase (rxn05115_c0), EC 5.4.99.18
   5-phosphoribosyl-5-carboxyaminoimidazole ⇌ 5'-Phosphoribosyl-4-carboxy-5-aminoimidazole  (cytosol)
   Genes: 505

22. 1-(5-Phosphoribosyl)-5-amino-4-carboxyimidazole:L-aspartate ligase (ADP-forming) (rxn03147_c0), EC 6.3.2.6
   ATP + L-Aspartate + 5'-Phosphoribosyl-4-carboxy-5-aminoimidazole → ADP + Phosphate + H+ + SAICAR  (cytosol)
   Genes: 2120

23. GMP:diphosphate 5-phospho-alpha-D-ribosyltransferase (rxn00915_c0), EC 2.4.2.22, 2.4.2.7, 2.4.2.8
   PRPP + Guanine → PPi + H+ + GMP  (cytosol)
   Genes: 1584

24. ATP:GMP phosphotransferase (rxn00239_c0), EC 2.7.4.8
   ATP + H+ + GMP ⇌ ADP + GDP  (cytosol)
   Genes: 101

25. Inosine 5'-monophosphate phosphohydrolase (rxn00831_c0), EC 3.1.3.5, 3.1.3.99
   H2O + IMP → Phosphate + Inosine  (cytosol)
   Genes: 849 or 498 or 684

26. IMP:NAD+ oxidoreductase (rxn00834_c0), EC 1.1.1.205
   H2O + NAD + IMP ⇌ NADH + H+ + XMP  (cytosol)
   Genes: 2681

27. Xanthosine 5'-phosphate phosphohydrolase (rxn01961_c0), EC 3.1.3.5
   H2O + XMP → Phosphate + Xanthosine  (cytosol)
   Genes: 684 or 849 or 498

28. hypoxanthine:NAD+ oxidoreductase (rxn01297_c0), EC 1.17.1.4
   H2O + NAD + HYXN ⇌ NADH + H+ + XAN  (cytosol)
   Genes: 1511 or 1511 or 1510 or 2831

29. xanthine:NAD+ oxidoreductase (rxn01522_c0), EC 1.1.1.204, 1.17.1.4
   H2O + NAD + XAN → NADH + H+ + Urate  (cytosol)
   Genes: 2831 or (1510 and 1511 and 1511)

30. Urate:oxygen oxidoreductase (rxn01523_c0), EC 1.7.3.3
   H2O + O2 + Urate → H2O2 + 5-Hydroxyisourate  (cytosol)

31. 5-Hydroxyisourate amidohydrolase (rxn04453_c0), EC 3.5.2.17
   H2O + 5-Hydroxyisourate → H+ + 5-Hydroxy-2-oxo-4-ureido-2,5-dihydro-1H-imidazole-5-carboxylate  (cytosol)
   Genes: 1507

32. 5-hydroxy-2-oxo-4-ureido-2,5-dihydro-1H-imidazole-5-carboxylate carboxy-lyase [(S)-allantoin-forming] (rxn24134_c0), EC 4.1.1.97
   H+ + 5-Hydroxy-2-oxo-4-ureido-2,5-dihydro-1H-imidazole-5-carboxylate → CO2 + (S)-(+)-allantoin  (cytosol)
   Genes: 1508

33. (S)(+)-Allantoin amidohydrolase (rxn15334_c0), EC 3.5.2.5
   H2O + (S)-(+)-allantoin → H+ + Allantoate  (cytosol)

34. allantoate amidinohydrolase (decarboxylating) (rxn01747_c0), EC 3.5.3.9
   H2O + 2 H+ + Allantoate ⇌ CO2 + NH3 + Ureidoglycine  (cytosol)

35. rxn04457 (rxn04457_c0)
   5-Hydroxy-2-oxo-4-ureido-2,5-dihydro-1H-imidazole-5-carboxylate → CO2 + (R)-Allantoin  (cytosol)

36. urate,NADH:oxygen oxidoreductase (5-hydroxyisourate forming) (rxn16356_c0), EC 1.14.13.113
   NADH + O2 + H+ + Urate → H2O + NAD + 5-Hydroxyisourate  (cytosol)

37. Adenine aminohydrolase (rxn00926_c0), EC 3.5.4.2
   H2O + H+ + Adenine ⇌ NH3 + HYXN  (cytosol)

38. inosine:phosphate alpha-D-ribosyltransferase (rxn01358_c0), EC 2.4.2.1, 2.4.2.15
   HYXN + Ribose 1-phosphate → Phosphate + Inosine  (cytosol)

39. Guanine aminohydrolase (rxn01225_c0), EC 3.5.4.3
   H2O + H+ + Guanine → NH3 + XAN  (cytosol)
   Genes: 1506

40. guanosine:phosphate alpha-D-ribosyltransferase (rxn01548_c0), EC 2.4.2.1, 2.4.2.15
   Guanine + Ribose 1-phosphate → Phosphate + Guanosine  (cytosol)

41. ATP:AMP phosphotransferase (rxn00097_c0), EC 2.7.4.3
   ATP + AMP + H+ ⇌ 2 ADP  (cytosol)
   Genes: 2561

42. ATP:GDP phosphotransferase (rxn00237_c0), EC 2.7.4.6
   ATP + GDP ⇌ ADP + GTP  (cytosol)
   Genes: 2695

43. Adenosine 5'-monophosphate phosphohydrolase (rxn00132_c0), EC 3.1.3.5
   H2O + AMP → Phosphate + Adenosine  (cytosol)
   Genes: 684 or 3870

44. Adenosine aminohydrolase (rxn01137_c0), EC 3.5.4.4
   H2O + H+ + Adenosine → NH3 + Inosine  (cytosol)
   Genes: 1516 or 2845

45. Adenosine:phosphate alpha-D-ribosyltransferase (rxn01138_c0), EC 2.4.2.1
   Phosphate + Adenosine ⇌ Adenine + Ribose 1-phosphate  (cytosol)

46. P1,P4-bis(5'-adenosyl)-tetraphosphate nucleotidebisphosphohydrolase (rxn00095_c0), EC 3.6.1.41
   H2O + AppppA → 2 ADP  (cytosol)
   Genes: 759

47. GDP phosphohydrolase (rxn00236_c0), EC 3.6.1.42, 3.6.1.5, 3.6.1.6
   H2O + GDP → Phosphate + 2 H+ + GMP  (cytosol)
   Genes: 476

48. ADPribose ribophosphohydrolase (rxn00775_c0), EC 3.6.1.-, 3.6.1.13, 3.6.1.21
   H2O + ADPribose → AMP + 2 H+ + ribose-5-phosphate  (cytosol)
   Genes: 651 or 1417

49. 2'-Deoxyadenosine 5'-diphosphate:oxidized-thioredoxin 2'-oxidoreductase (rxn05231_c0), EC 1.17.4.1
   ADP + trdrd → H2O + dADP + trdox  (cytosol)
   Genes: 2111 or 2110

50. ATP:dAMP phosphotransferase (rxn01127_c0), EC 2.7.4.11, 2.7.4.3
   ATP + H+ + dAMP ⇌ ADP + dADP  (cytosol)
   Genes: 2561

51. dATP:pyruvate 2-O-phosphotransferase (rxn00840_c0), EC 2.7.1.40
   Pyruvate + dATP ⇌ Phosphoenolpyruvate + H+ + dADP  (cytosol)
   Genes: 2326

52. dGTP:pyruvate 2-O-phosphotransferase (rxn01354_c0), EC 2.7.1.40
   Pyruvate + dGTP ⇌ Phosphoenolpyruvate + H+ + dGDP  (cytosol)
   Genes: 2326

53. ATP:(d)GMP phosphotransferase (rxn01509_c0), EC 2.7.4.12, 2.7.4.8
   ATP + H+ + dGMP ⇌ ADP + dGDP  (cytosol)
   Genes: 101

54. ATP:dGDP phosphotransferase (rxn01353_c0), EC 2.7.4.6
   ATP + dGDP ⇌ ADP + dGTP  (cytosol)
   Genes: 2695

55. dGTP triphosphohydrolase (rxn01352_c0), EC 3.1.5.1
   H2O + dGTP ⇌ Deoxyguanosine + Triphosphate  (cytosol)
   Genes: 2224

56. 2'-Deoxyguanosine 5'-triphosphate diphosphohydrolase (rxn01351_c0), EC 3.6.1.-, 3.6.1.19
   H2O + dGTP → PPi + 2 H+ + dGMP  (cytosol)
   Genes: 775

57. 2'-Deoxyguanosine 5'-monophosphate phosphohydrolase (rxn01445_c0), EC 3.1.3.5
   H2O + dGMP → Phosphate + Deoxyguanosine  (cytosol)
   Genes: 684 or 849 or 498

58. ATP:dADP phosphotransferase (rxn00839_c0), EC 2.7.4.6
   ATP + dADP ⇌ ADP + dATP  (cytosol)
   Genes: 2695

59. ATP:sulfate adenylyltransferase (rxn00379_c0), EC 2.7.7.4
   ATP + Sulfate → PPi + APS  (cytosol)
   Genes: 1235 or 1232

60. ATP:adenylylsulfate 3'-phosphotransferase (rxn00361_c0), EC 2.7.1.25
   ATP + APS → ADP + 3-phosphoadenylylsulfate + H+  (cytosol)
   Genes: 1234

61. GTP:pyruvate 2-O-phosphotransferase (rxn00304_c0), EC 2.7.1.40
   Pyruvate + GTP → GDP + Phosphoenolpyruvate + H+  (cytosol)
   Genes: 2326

62. ATP:GTP 3'-diphosphotransferase (rxn00303_c0), EC 2.7.6.5
   ATP + GTP → AMP + 2 H+ + Guanosine 5'-triphosphate,3'-diphosphate  (cytosol)
   Genes: 103 or 774

63. Guanosine 3'-diphosphate 5'-triphosphate 5'-phosphohydrolase (rxn02449_c0), EC 3.6.1.11, 3.6.1.40
   H2O + Guanosine 5'-triphosphate,3'-diphosphate → Phosphate + H+ + Guanosine 3',5'-bis(diphosphate)  (cytosol)
   Genes: 498

64. guanosine-3',5'-bis(diphosphate) 3'-diphosphohydrolase (rxn00242_c0), EC 3.1.7.2
   H2O + Guanosine 3',5'-bis(diphosphate) → PPi + GDP  (cytosol)
   Genes: 103

65. ATP diphosphate-lyase (cyclizing; 3',5'-cyclic-AMP-forming) (rxn00065_c0), EC 4.6.1.1
   ATP → PPi + H+ + cAMP  (cytosol)
   Genes: 404 or 2823

66. Adenosine 3',5'-phosphate 5'-nucleotidohydrolase (rxn00140_c0), EC 3.1.4.17, 3.1.4.53
   H2O + cAMP ⇌ AMP + H+  (cytosol)
   Genes: 653

67. GTP phosphohydrolase (vesicle-releasing) (rxn00241_c0), EC 3.6.1.15, 3.6.1.5, 3.6.5.1
   H2O + GTP → Phosphate + GDP + H+  (cytosol)
   Genes: 481

68. 2'-Deoxyadenosine 5'-monophosphate phosphohydrolase (rxn01507_c0), EC 3.1.3.5
   H2O + dAMP → Phosphate + Deoxyadenosine  (cytosol)
   Genes: 684 or 849 or 498

69. Deoxyadenosine aminohydrolase (rxn01858_c0), EC 3.5.4.4
   H2O + H+ + Deoxyadenosine → NH3 + Deoxyinosine  (cytosol)
   Genes: 1516 or 2845

70. GTP diphosphohydrolase (diphosphate-forming) (rxn00301_c0), EC 3.6.1.19, 3.6.1.8
   H2O + GTP → PPi + 2 H+ + GMP  (cytosol)
   Genes: 775

71. 2'-Deoxyguanosine 5'-diphosphate:oxidized-thioredoxin 2'-oxidoreductase (rxn05233_c0), EC 1.17.4.1
   GDP + trdrd → H2O + dGDP + trdox  (cytosol)
   Genes: 2127 or 500 or 1266 or 2111 or 2110

72. ATP diphosphohydrolase (diphosphate-forming) (rxn00063_c0), EC 3.6.1.8
   H2O + ATP → PPi + AMP + 2 H+  (cytosol)
   Genes: 775

73. ATP:dIDP phosphotransferase (rxn02517_c0), EC 2.7.4.6
   ATP + dIDP ⇌ ADP + dITP  (cytosol)
   Genes: 2695

74. 2'-Deoxyinosine-5'-triphosphate pyrophosphohydrolase (rxn02518_c0), EC 3.6.1.-, 3.6.1.19
   H2O + dITP → PPi + 2 H+ + dIMP  (cytosol)
   Genes: 916

75. (S)-ureidoglycolate amidohydrolase (decarboxylating) (rxn00327_c0), EC 3.5.1.116, 3.5.3.19
   H2O + 2 H+ + Ureidoglycolate → CO2 + 2 NH3 + Glyoxalate  (cytosol)

76. adenosine 3'-phosphate phosphohydrolase (rxn01139_c0), EC 3.1.3.6
   H2O + 3'-AMP → Phosphate + Adenosine  (cytosol)

77. Inosine 5'-triphosphate pyrophosphohydrolase (rxn00514_c0), EC 3.6.1.-, 3.6.1.19, 3.6.1.8
   H2O + ITP → PPi + 2 H+ + IMP  (cytosol)
   Genes: 916

78. ATP:IDP phosphotransferase (rxn00515_c0), EC 2.7.4.6
   ATP + IDP ⇌ ADP + ITP  (cytosol)
   Genes: 2695

79. ITP phosphohydrolase (rxn00513_c0), EC 3.6.1.-, 3.6.1.15, 3.6.1.5
   H2O + ITP → Phosphate + H+ + IDP  (cytosol)
   Genes: 3869

Genes: 1584, 1750, 2569, 1511, 1510, 2831, 916, 653, 1234, 103, 2561, 684, 849, 498, 2326, 2680, 2886, 2439, 2695, 3870, 516, 2224, 759, 101, 2120, 476, 3838, 505, 651, 1417, 3840, 2111, 2110, 1235, 1232, 774, 404, 2823, 2134, 2681, 481, 775, 1000, 3869, 2127, 500, 1266, 1507, 1506, 506, 2135, 1516, 2845, 1508